Folate biosynthesis in Bordetella genomosp 13 AU7206
Subsystem of EMBL GEMs Bordetella genomosp 13 AU7206, a genome-scale metabolic model of Bordetella genomosp 13 AU7206. It holds 3 reactions and 2 genes.
The model file names no subsystems; reactions are grouped by the subsystem or pathway that their identifiers have in BiGG, VMH, KEGG or MetaCyc, so a group may be only a fragment of its pathway.

- Dihydroneopterin => Glycolaldehyde + 2 Amino 4 hydroxy 6 hydroxymethyl 7 8 dihydropteridine in the cytosol. Dihydroneopterin aldolase, no gene assigned.
- 4-Aminobenzoate + 2 Amino 4 hydroxy 6 hydroxymethyl 7 8 dihydropteridine => Dihydropteroate + H2O in the cytosol. Dihydropteroate synthase, encoded by WP_086079052.1.
- Chorismate + Ammonium => 4-amino-4-deoxychorismate + H2O in the cytosol. PABB (EC 2.6.1.85), encoded by WP_086079954.1.